Pinene, camphor and geraniol degradation - Bacillus subtilis QB928
KEGG pathway bsq00907
Organism: Bacillus subtilis QB928 (Prokaryotes > Bacteria > Bacilli > Bacillus)
Derived from the reference map by orthology, which does not show that the pathway is active here.
Class: Metabolism > Metabolism of terpenoids and polyketides

[Reactions]
  3-Hydroxy-3-(4-methylpent-3-en-1-yl)glutaryl-CoA => 7-Methyl-3-oxo-6-octenoyl-CoA. 3-Hydroxy-3-(4-methylpent-3-en-1-yl)glutaryl-CoA <=> 7-Methyl-3-oxo-6-octenoyl-CoA + Acetate (R08090, EC 4.1.3.4). Catalysed by hydroxymethylglutaryl-CoA lyase: yngG (B657_18230).
  7-Methyl-3-oxo-6-octenoyl-CoA => 5-Methylhex-4-enoyl-CoA. 7-Methyl-3-oxo-6-octenoyl-CoA + CoA <=> 5-Methylhex-4-enoyl-CoA + Acetyl-CoA (R08091, EC 2.3.1.16). Catalysed by acetyl-CoA acyltransferase: fadA (B657_32830).
  5-Methyl-3-oxo-4-hexenoyl-CoA => 3-Methylcrotonyl-CoA. 5-Methyl-3-oxo-4-hexenoyl-CoA + CoA <=> 3-Methylcrotonyl-CoA + Acetyl-CoA (R08095, EC 2.3.1.16). Catalysed by acetyl-CoA acyltransferase: fadA.
